# Teichoic acid biosynthesis - Rhodopseudomonas sp. P2A-2r
KEGG pathway rhor00552
Organism: Rhodopseudomonas sp. P2A-2r (Prokaryotes > Bacteria > Alphaproteobacteria > Rhodopseudomonas)
The steps and any description are KEGG's general ones. This genome's genes are matched to them by orthology.
Only part of this genome's gene assignments is listed here.
Class: Metabolism > Glycan biosynthesis and metabolism

Reactions:
  di-trans,poly-cis-Undecaprenyl diphosphate => di-trans,poly-cis-Undecaprenyl phosphate. di-trans,poly-cis-Undecaprenyl diphosphate + H2O <=> di-trans,poly-cis-Undecaprenyl phosphate + Orthophosphate (R05627, EC 3.6.1.27). Catalysed by undecaprenyl-diphosphatase: ONR75_01045.
  N-Acetyl-alpha-D-glucosaminyl-diphospho-ditrans,octacis-undecaprenol + UDP-N-acetyl-D-mannosamine => N-Acetyl-beta-D-mannosaminyl-(1->4)-N-acetyl-alpha-D-glucosaminyl-diphospho-ditrans,octacis-undecaprenol. UDP-N-acetyl-D-mannosamine + N-Acetyl-alpha-D-glucosaminyl-diphospho-ditrans,octacis-undecaprenol <=> N-Acetyl-beta-D-mannosaminyl-(1->4)-N-acetyl-alpha-D-glucosaminyl-diphospho-ditrans,octacis-undecaprenol + UDP (R06129, EC 2.4.1.187). Catalysed by N-acetylglucosaminyldiphosphoundecaprenol N-acetyl-beta-D-mannosaminyltransferase: ONR75_24825.
